One subsystem of AGORA2 Enterococcus faecalis B1249, a genome-scale metabolic model of Enterococcus faecalis B1249, version 2.01: 71 reactions and 37 genes.

reaction | equation | compartment | EC | gene rule | PMID
2,3-Cyclic UMP 3-nucleotidohydrolase | 2,3-cyclic UMP(1-) + Water -> 3-UMP(2-) + proton | cytosol | 3.1.4.16 | SO3_RS06105 or SO3_RS19865 | -
2,3-Cyclic CMP 3-nucleotidohydrolase | 2,3-Cyclic CMP + Water -> 3-cmp + proton | cytosol | 3.1.4.16 | SO3_RS19865 or SO3_RS06105 | -
2,3-Cyclic AMP 3-nucleotidohydrolase | 2,3-Cyclic AMP + Water -> 3-AMP(2-) + proton | cytosol | 3.1.4.16 | SO3_RS06105 or SO3_RS19865 | -
2,3-Cyclic GMP 3-nucleotidohydrolase | 2,3-Cyclic GMP + Water -> 3-GMP + proton | cytosol | 3.1.4.16 | SO3_RS19865 or SO3_RS06105 | -
Adenylate Kinase | AMP + ATP <-> 2 ADP | cytosol | 2.7.4.3 | 1157380.3.528_17.peg | -
adenylate kinase (Inorganic triphosphate) | AMP + triphosphate(5-) <-> ADP + Diphosphate | cytosol | 2.7.4.3 | SO3_RS06675 | -
Adentylate Kinase (GTP) | AMP + GTP <-> ADP + GDP | cytosol | 2.7.4.10, 2.7.4.4 | 1157380.3.528_17.peg | -
Adenylate Cyclase | ATP -> 3,5-cyclic AMP(1-) + Diphosphate | cytosol | 4.6.1.1 | SO3_RS18775 or SO3_RS18775 | -
ADPribose Diphosphatase | ADPribose + Water -> AMP + 2 proton + alpha-D-Ribose 5-phosphate | cytosol | 3.6.1.13 | SO3_RS18890 | -
3, 5-Bisphosphate Nucleotidase | Water + adenosine 3,5-bismonophosphate(4-) -> AMP + hydrogenphosphate | cytosol | 3.1.3.7, 3.1.3.97 | - | -
ATPcytidine 5-Phosphotransferase | ATP + Cytidine -> ADP + CMP + proton | cytosol | 2.7.1.213, 2.7.1.48 | SO3_RS10295 | -
cytidine kinase (GTP) | Cytidine + GTP -> CMP + GDP + proton | cytosol | 2.7.1.213, 2.7.1.48 | SO3_RS10295 | -
Cytidylate Kinase (CMP) | ATP + CMP <-> ADP + CDP | cytosol | 2.7.4.14, 2.7.4.25 | SO3_RS13850 | -
adenylate kinase (CTP) | AMP + CTP <-> ADP + CDP | cytosol | - | 1157380.3.528_17.peg | -
Nucleoside-Diphosphate Kinase (ATP:CDP) | ATP + CDP <-> ADP + CTP | cytosol | 2.7.4.6 | SO3_RS11305 | -
ribonucleoside-triphosphate reductase (CTP) | CTP + Reduced thioredoxin -> dCTP + Water + Oxidized thioredoxin | cytosol | 1.17.4.2 | SO3_RS19145 | -
adenylate kinase (dCTP) | AMP + dCTP <-> ADP + dCDP | cytosol | - | 1157380.3.528_17.peg | -
Cytidylate Kinase (dCMP) | ATP + dCMP <-> ADP + dCDP | cytosol | 2.7.4.13, 2.7.4.14, 2.7.4.25 | SO3_RS13850 | -
Nucleoside-Diphosphate Kinase (ATP:dCDP) | ATP + dCDP <-> ADP + dCTP | cytosol | 2.7.4.6 | SO3_RS11305 | -
Ribonucleoside-Diphosphate Reductase (CDP) | CDP + Reduced thioredoxin -> dCDP + Water + Oxidized thioredoxin | cytosol | 1.17.4.1 | SO3_RS07935 and SO3_RS07940 and (SO3_RS13585 or SO3_RS07945) | -
Deoxyuridine Kinase (ATP:Deoxyuridine) | ATP + Deoxyuridine -> ADP + dUMP + proton | cytosol | 2.7.1.145, 2.7.1.21 | SO3_RS18235 | -
Thymidylate Synthase | dUMP + 5,10-Methylenetetrahydrofolate -> 7,8-Dihydrofolate + dTMP | cytosol | 2.1.1.45 | 1157380.3.1828_20.peg or 1157380.3.3221_20.peg | -
DTMP Kinase | ATP + dTMP -> ADP + dTDP | cytosol | 2.7.4.12, 2.7.4.13, 2.7.4.9 | SO3_RS19195 | -
adenylate kinase (dTTP) | AMP + dTTP <-> ADP + dTDP | cytosol | - | 1157380.3.528_17.peg | -
Nucleoside-Diphosphate Kinase (ATP:dTDP) | ATP + dTDP <-> ADP + dTTP | cytosol | 2.7.4.6 | SO3_RS11305 | -
Deoxyuridine Phosphorylase | Deoxyuridine + hydrogenphosphate <-> 2-Deoxy-D-ribose 1-phosphate + uracil | cytosol | 2.4.2.1, 2.4.2.2, 2.4.2.3, 2.4.2.4 | (SO3_RS06490 or SO3_RS06485) or SO3_RS06435 | -
Inosine hydrolase | Water + Inosine -> Hypoxanthine + D-ribose | cytosol | 3.2.2.8 | SO3_RS15610 | -
hypoxanthine dehydrogenase | Water + Hypoxanthine + Nicotinamide adenine dinucleotide -> proton + Nicotinamide adenine dinucleotide - reduced + Xanthine | cytosol | 1.17.1.4 | SO3_RS18305 or SO3_RS18305 | -
Purine-Nucleoside Phosphorylase (Xanthosine) | hydrogenphosphate + xanthosine <-> alpha-D-Ribose 1-phosphate + Xanthine | cytosol | 2.4.2.-, 2.4.2.1 | SO3_RS06485 or SO3_RS06490 | -
Purine-Nucleoside Phosphorylase (Adenosine) | Adenosine + hydrogenphosphate <-> Adenine + alpha-D-Ribose 1-phosphate | cytosol | 2.4.2.1 | SO3_RS06490 or SO3_RS06485 | -
adenine deaminase | Adenine + Water + proton -> Hypoxanthine + Ammonium | cytosol | 3.5.4.2 | SO3_RS12275 | -
Nucleoside-Diphosphate Kinase (ATP:GDP) | ATP + GDP <-> ADP + GTP | cytosol | 2.7.4.6 | SO3_RS11305 | -
Nucleoside-Diphosphate Kinase (ATP:UDP) | ATP + UDP <-> ADP + UTP | cytosol | 2.7.4.6 | 1157380.3.1310_16.peg | -
CTP Synthase (NH3) | ATP + Ammonium + UTP -> ADP + CTP + 2 proton + hydrogenphosphate | cytosol | 6.3.4.2 | SO3_RS11910 | -
UTPcytidine 5-phosphotransferase | Cytidine + UTP -> CMP + proton + UDP | cytosol | 2.7.1.48 | SO3_RS10295 | -
ribonucleoside-triphosphate reductase (UTP) | Reduced thioredoxin + UTP -> dUTP + Water + Oxidized thioredoxin | cytosol | 1.17.4.2 | SO3_RS19145 | -
adenylate kinase (dUTP) | AMP + dUTP <-> ADP + dUDP | cytosol | - | 1157380.3.528_17.peg | -
Nucleoside-Diphosphate Kinase (ATP:dUDP) | ATP + dUDP <-> ADP + dUTP | cytosol | 2.7.4.6 | SO3_RS11305 | -
Uridine triphosphate:AMP phosphotransferase | AMP + UTP <-> ADP + UDP | cytosol | 2.7.4.10 | 1157380.3.528_17.peg | -
5-Nucleotidase (AMP) | AMP + Water -> Adenosine + hydrogenphosphate | cytosol | 3.1.3.5 | SO3_RS06105 | -
Ribonucleoside-Diphosphate Reductase (ADP) | ADP + Reduced thioredoxin -> dADP + Water + Oxidized thioredoxin | cytosol | 1.17.4.1 | SO3_RS07935 and SO3_RS07940 and (SO3_RS13585 or SO3_RS07945) | -
adenylate kinase (dATP) | AMP + dATP <-> ADP + dADP | cytosol | - | 1157380.3.528_17.peg | -
guanylate kinase (GMPdATP) | dATP + GMP <-> dADP + GDP | cytosol | 2.7.4.8 | SO3_RS04840 or SO3_RS18425 | -
Nucleoside-Diphosphate Kinase (ATP:dADP) | ATP + dADP <-> ADP + dATP | cytosol | 2.7.4.6 | SO3_RS11305 | -
ATP:AMP Phosphotransferase Ec:2.7.4.11 | ATP + dAMP(2-) <-> ADP + dADP | cytosol | 2.7.4.11 | SO3_RS06675 | -
Ribonucleoside-Diphosphate Reductase (GDP) | GDP + Reduced thioredoxin -> dGDP + Water + Oxidized thioredoxin | cytosol | 1.17.4.1 | (SO3_RS07945 or SO3_RS13585) and SO3_RS07940 and SO3_RS07935 | -
adenylate kinase (dGTP) | AMP + dGTP <-> ADP + dGDP | cytosol | - | 1157380.3.528_17.peg | -
Deoxyguanylate Kinase (dGMP:ATP) | ATP + dGMP <-> ADP + dGDP | cytosol | 2.7.4.12, 2.7.4.13, 2.7.4.8 | SO3_RS18425 or SO3_RS04840 | -
Nucleoside-Diphosphate Kinase (ATP:dGDP) | ATP + dGDP <-> ADP + dGTP | cytosol | 2.7.4.6 | SO3_RS11305 | -
Ribonucleoside-Diphosphate Reductase (UDP) | Reduced thioredoxin + UDP -> dUDP + Water + Oxidized thioredoxin | cytosol | 1.17.4.1 | SO3_RS07935 and (SO3_RS07945 or SO3_RS13585) and SO3_RS07940 | -
ribonucleoside-triphosphate reductase (ATP) | ATP + Reduced thioredoxin -> dATP + Water + Oxidized thioredoxin | cytosol | 1.17.4.2 | SO3_RS19145 | -
ribonucleoside-triphosphate reductase (GTP) | GTP + Reduced thioredoxin -> dGTP + Water + Oxidized thioredoxin | cytosol | 1.17.4.2 | SO3_RS19145 | -
Sulfate Adenylyltransferase | ATP + proton + sulfate -> 5-adenylyl sulfate(2-) + Diphosphate | cytosol | 2.7.7.4 | 1157380.3.1590_11.peg | -
Thymidine Kinase (ATP:Thymidine) | ATP + Thymidine -> ADP + dTMP + proton | cytosol | 2.7.1.145, 2.7.1.21 | SO3_RS18235 | -
uridylate kinase (UMP) | ATP + UMP -> ADP + UDP | cytosol | 2.7.4.22 | 1157380.3.2547_15.peg | -
Adenylosuccinate Synthase | L-aspartate + GTP + IMP -> N6-(1,2-Dicarboxyethyl)-AMP + GDP + 2 proton + hydrogenphosphate | cytosol | 6.3.4.4 | 1157380.3.366.peg | -
ITPcytidine 5-phosphotransferase | Cytidine + ITP(3-) -> CMP + proton + IDP(3-) | cytosol | 2.7.4.14 | SO3_RS13850 | -
Nucleoside-Diphosphate Kinase (ATP:IDP) | ATP + IDP(3-) <-> ADP + ITP(3-) | cytosol | 2.7.4.6 | SO3_RS11305 | -
Deoxyadenosine Deaminase | 2-deoxyadenosine + Water + proton -> Deoxyinosine + Ammonium | cytosol | 3.5.4.4 | SO3_RS06425 | -
Deoxyadenosine Kinase | ATP + 2-deoxyadenosine -> ADP + dAMP(2-) + proton | cytosol | 2.7.1.145, 2.7.1.74, 2.7.1.76 | SO3_RS09905 and SO3_RS09905 | -
5-Nucleotidase (dAMP) | dAMP(2-) + Water -> 2-deoxyadenosine + hydrogenphosphate | cytosol | 3.1.3.5, 3.1.3.89 | SO3_RS06105 | -
Guanylate Kinase (GMP:ATP) | ATP + GMP <-> ADP + GDP | cytosol | 2.7.4.8 | SO3_RS04840 or SO3_RS18425 | -
GMP Reductase | GMP + 2 proton + Nicotinamide adenine dinucleotide phosphate - reduced -> IMP + Nicotinamide adenine dinucleotide phosphate + Ammonium | cytosol | 1.7.1.7 | 1157380.3.2576.peg | -
IMP Dehydrogenase | Water + IMP + Nicotinamide adenine dinucleotide -> proton + Nicotinamide adenine dinucleotide - reduced + Xanthosine 5-phosphate | cytosol | 1.1.1.205 | 1157380.3.2170_19.peg or 1157380.3.472_19.peg | -
GMP Synthase | ATP + L-glutamine + Water + Xanthosine 5-phosphate -> AMP + L-glutamate + GMP + 2 proton + Diphosphate | cytosol | 6.3.5.2 | 1157380.3.313_17.peg | -
5-Nucleotidase (GMP) | GMP + Water -> Guanosine + hydrogenphosphate | cytosol | 3.1.3.5 | SO3_RS06105 | -
Guanosine ribohydrolase | Guanosine + Water -> Guanine + D-ribose | cytosol | 3.2.2.1 | SO3_RS15610 | -
5-Nucleotidase (XMP) | Water + Xanthosine 5-phosphate -> hydrogenphosphate + xanthosine | cytosol | 3.1.3.5 | SO3_RS06105 | -
Xanthosine hydrolase | Water + xanthosine -> D-ribose + Xanthine | cytosol | 3.2.2.8 | SO3_RS15610 | -
5-Nucleotidase (dGMP) | dGMP + Water -> Deoxyguanosine + hydrogenphosphate | cytosol | 3.1.3.5, 3.1.3.89 | SO3_RS06105 | -
ATP:Deoxyguanosine 5-Phosphotransferase | ATP + Deoxyguanosine -> ADP + dGMP + proton | cytosol | 2.7.1.113 | SO3_RS09905 and SO3_RS09905 | -

Subsystem: Nucleotide interconversion